One subsystem of bin9.mdl (vicru93/Community-scale-metabolic-modelling-in-AD), a genome-scale metabolic model of an organism or community that the file does not name: 4 reactions and 8 genes.
The model file names no subsystems; reactions are grouped by the subsystem or pathway that their identifiers have in BiGG, VMH, KEGG or MetaCyc, so a group may be only a fragment of its pathway.

1. L-Lysine 2,3-aminomutase, EC 5.4.3.2
   L-Lysine <=> L-beta-Lysine  (cytosol)
   Genes: bin9_SPAdes_re-assembly_contigs.fa_assembly.RAST.CDS.341_mRNA and bin9_SPAdes_re-assembly_contigs.fa_assembly.RAST.CDS.341
   Rhea 19178, 19180; KEGG R00461; MetaNetX MNXR101254

2. (3S)-3,6-Diaminohexanoate 5,6-aminomutase, EC 5.4.3.3
   L-beta-Lysine <=> (3S,5S)-3,5-Diaminocaproate  (cytosol)
   Genes: bin9_SPAdes_re-assembly_contigs.fa_assembly.RAST.CDS.345 and bin9_SPAdes_re-assembly_contigs.fa_assembly.RAST.CDS.344
   Rhea 21739; KEGG R03275; MetaNetX MNXR108068

3. Butanoyl-CoA:acetoacetate CoA-transferase, EC 2.8.3.9
   Butyrate + Acetoacetyl-CoA => Butyryl-CoA + Acetoacetate  (cytosol)
   Genes: (bin9_SPAdes_re-assembly_contigs.fa_assembly.RAST.CDS.346_mRNA and bin9_SPAdes_re-assembly_contigs.fa_assembly.RAST.CDS.346) or (bin9_SPAdes_re-assembly_contigs.fa_assembly.RAST.CDS.347_mRNA and bin9_SPAdes_re-assembly_contigs.fa_assembly.RAST.CDS.347)
   Rhea 12963, 12964; KEGG R01365; MetaNetX MNXR106951

4. 6-Amino-2-oxohexanoate cyclation
   2-Oxo-6-aminocaproate => H2O + H+ + delta1-Piperideine-2-carboxylate  (cytosol)
   Rhea 31070; KEGG R04175; MetaNetX MNXR95853

Subsystem: Lysine degradation